Cardiolipin Biosynthesis CL(15:0/15:0/i-19:0/i-20:0) (SMP0204630)

Organism: Homo sapiens
Category: Metabolite Pathway / Metabolic

Summary:
Cardiolipin (CL) is an important component of the inner mitochondrial membrane where it constitutes about 20% of the total lipid composition. It is essential for the optimal function of numerous enzymes that are involved in mitochondrial energy metabolism (Wikipedia). Cardiolipin biosynthesis occurs mainly in the mitochondria, but there also exists an alternative synthesis route for CDP-diacylglycerol that takes place in the endoplasmic reticulum. This second route may supplement this pathway. All membrane-localized enzymes are coloured dark green in the image. First, dihydroxyacetone phosphate (or glycerone phosphate) from glycolysis is used by the cytosolic enzyme glycerol-3-phosphate dehydrogenase [NAD(+)] to synthesize sn-glycerol 3-phosphate. Second, the mitochondrial outer membrane enzyme glycerol-3-phosphate acyltransferase esterifies an acyl-group to the sn-1 position of sn-glycerol 3-phosphate to form 1-acyl-sn-glycerol 3-phosphate (lysophosphatidic acid or LPA). Third, the enzyme 1-acyl-sn-glycerol-3-phosphate acyltransferase converts LPA into phosphatidic acid (PA or 1,2-diacyl-sn-glycerol 3-phosphate) by esterifying an acyl-group to the sn-2 position of the glycerol backbone. PA is then transferred to the inner mitochondrial membrane to continue cardiolipin synthesis. Fourth, magnesium-dependent phosphatidate cytidylyltransferase catalyzes the conversion of PA into CDP-diacylglycerol. Fifth, CDP-diacylglycerol--glycerol-3-phosphate 3-phosphatidyltransferase synthesizes phosphatidylglycerophosphate (PGP). Sixth, phosphatidylglycerophosphatase and protein-tyrosine phosphatase dephosphorylates PGP to form phosphatidylglycerol (PG). Last, cardiolipin synthase catalyzes the synthesis of cardiolipin by transferring a phosphatidyl group from a second CDP-diacylglycerol to PG. It requires a divalent metal cation cofactor.

Proteins:
Glycerol-3-phosphate dehydrogenase [NAD(+)], cytoplasmic (GPD1, P21695); 1-Acyl-sn-glycerol-3-phosphate acyltransferase epsilon (AGPAT5, Q9NUQ2); Phosphatidate cytidylyltransferase 2 (CDS2, O95674); CDP-diacylglycerol--glycerol-3-phosphate 3-phosphatidyltransferase, mitochondrial (PGS1, Q32NB8); Phosphatidylglycerophosphatase and protein-tyrosine phosphatase 1 (PTPMT1, Q8WUK0); Cardiolipin synthase (CRLS1, Q9UJA2); Glycerol-3-phosphate acyltransferase

Genes in the diagram:
GPAM

Metabolites:
CDP-DG(15:0/15:0); CDP-DG(i-19:0/i-20:0); Coenzyme A; Cytidine monophosphate; Cytidine triphosphate; Dihydroxyacetone phosphate; Glycerol 3-phosphate; Hydrogen Ion; LysoPA(15:0/0:0); NAD; NADH; PA(15:0/15:0); Pentadecanoyl-CoA; PG(16:0/16:0); PGP(15:0/15:0); Phosphate; Pyrophosphate; Water

Reactions among these elements:
1. Dihydroxyacetone phosphate + NADH => Glycerol 3-phosphate + NAD; catalysed by Glycerol-3-phosphate dehydrogenase [NAD(+)], cytoplasmic (GPD1)
2. CDP-DG(15:0/15:0) + Glycerol 3-phosphate => PGP(15:0/15:0) + Cytidine monophosphate; catalysed by CDP-diacylglycerol--glycerol-3-phosphate 3-phosphatidyltransferase, mitochondrial
3. Pentadecanoyl-CoA + Glycerol 3-phosphate => Coenzyme A + LysoPA(15:0/0:0); catalysed by Glycerol-3-phosphate acyltransferase (GPAM), glycerol-3-phosphate acyltransferase
4. LysoPA(15:0/0:0) + Pentadecanoyl-CoA => Coenzyme A + PA(15:0/15:0); catalysed by 1-Acyl-sn-glycerol-3-phosphate acyltransferase epsilon

References:
PMID 16678169, PMID 21173190, PMID 22409430, PMID 16460752, PMID 24549054, PMID 7772607, PMID 14702039, PMID 17974005